One subsystem of SRR9220159.asm1 (Gibbons-Lab/2021_microbiome_course_data), a genome-scale metabolic model of an organism or community that the file does not name: 5 reactions and 12 genes.
The model file names no subsystems; reactions are grouped by the subsystem or pathway that their identifiers have in BiGG, VMH, KEGG or MetaCyc, so a group may be only a fragment of its pathway.

reaction | equation | compartment | EC | gene rule | PMID
2-dehydro-3-deoxy-phosphogluconate aldolase | 4 Hydroxy 2 oxoglutarate <=> Glyoxylate + Pyruvate | cytosol | 4.1.3.16, 4.1.3.42 | k141_101_54 or k141_26_23 | -
Glyoxylate oxidase | Glyoxylate + H2O + NAD+ => 2 H+ + NADH + Oxalate | cytosol | - | k141_262_17 | -
Glycolate oxidase | Glycolate + O2 => Glyoxylate + Hydrogen peroxide | cytosol | 1.1.3.15 | k141_102_36 or (k141_102_34 and k141_102_35) or (k141_102_34 and k141_102_35 and k141_102_36) | -
(3R)-3-Hydroxybutanoyl-CoA hydro-lyase | (R)-3-Hydroxybutyryl-CoA <=> Crotonoyl-CoA + H2O | cytosol | 4.2.1.55 | k141_253_143 or k141_253_144 or k141_262_15 or k141_262_9 | -
Tartronate semialdehyde reductase (NADP) | 2-Hydroxy-3-oxopropanoate + H+ + NADPH => (R)-Glycerate + NADP+ | cytosol | - | k141_232_43 or k141_88_53 | -

Subsystem: Glyoxylate and dicarboxylate metabolism